# Cardiolipin Biosynthesis CL(a-13:0/a-17:0/i-20:0/18:2(9Z,11Z))[rac] (SMP0594819)

Organism: Rattus norvegicus
Category: Metabolite Pathway / Metabolic
Propagated by homology from SMP0366489

## Summary
Cardiolipin (CL) is an important component of the inner mitochondrial membrane where it constitutes about 20% of the total lipid composition. It is essential for the optimal function of numerous enzymes that are involved in mitochondrial energy metabolism (Wikipedia). Cardiolipin biosynthesis occurs mainly in the mitochondria, but there also exists an alternative synthesis route for CDP-diacylglycerol that takes place in the endoplasmic reticulum. This second route may supplement this pathway. All membrane-localized enzymes are coloured dark green in the image. First, dihydroxyacetone phosphate (or glycerone phosphate) from glycolysis is used by the cytosolic enzyme glycerol-3-phosphate dehydrogenase [NAD(+)] to synthesize sn-glycerol 3-phosphate. Second, the mitochondrial outer membrane enzyme glycerol-3-phosphate acyltransferase esterifies an acyl-group to the sn-1 position of sn-glycerol 3-phosphate to form 1-acyl-sn-glycerol 3-phosphate (lysophosphatidic acid or LPA). Third, the enzyme 1-acyl-sn-glycerol-3-phosphate acyltransferase converts LPA into phosphatidic acid (PA or 1,2-diacyl-sn-glycerol 3-phosphate) by esterifying an acyl-group to the sn-2 position of the glycerol backbone. PA is then transferred to the inner mitochondrial membrane to continue cardiolipin synthesis. Fourth, magnesium-dependent phosphatidate cytidylyltransferase catalyzes the conversion of PA into CDP-diacylglycerol. Fifth, CDP-diacylglycerol--glycerol-3-phosphate 3-phosphatidyltransferase synthesizes phosphatidylglycerophosphate (PGP). Sixth, phosphatidylglycerophosphatase and protein-tyrosine phosphatase dephosphorylates PGP to form phosphatidylglycerol (PG). Last, cardiolipin synthase catalyzes the synthesis of cardiolipin by transferring a phosphatidyl group from a second CDP-diacylglycerol to PG. It requires a divalent metal cation cofactor.

## References
PMID 15057822, PMID 22673903, PMID 15489334, PMID 15632090